Cardiolipin Biosynthesis CL(16:1(9Z)/16:0/20:3(11Z,14Z,17Z)/16:1(9Z)) (SMP0209643)

Organism: Homo sapiens
Category: Metabolite Pathway / Metabolic

Description
Cardiolipin (CL) is an important component of the inner mitochondrial membrane where it constitutes about 20% of the total lipid composition. It is essential for the optimal function of numerous enzymes that are involved in mitochondrial energy metabolism (Wikipedia). Cardiolipin biosynthesis occurs mainly in the mitochondria, but there also exists an alternative synthesis route for CDP-diacylglycerol that takes place in the endoplasmic reticulum. This second route may supplement this pathway. All membrane-localized enzymes are coloured dark green in the image. First, dihydroxyacetone phosphate (or glycerone phosphate) from glycolysis is used by the cytosolic enzyme glycerol-3-phosphate dehydrogenase [NAD(+)] to synthesize sn-glycerol 3-phosphate. Second, the mitochondrial outer membrane enzyme glycerol-3-phosphate acyltransferase esterifies an acyl-group to the sn-1 position of sn-glycerol 3-phosphate to form 1-acyl-sn-glycerol 3-phosphate (lysophosphatidic acid or LPA). Third, the enzyme 1-acyl-sn-glycerol-3-phosphate acyltransferase converts LPA into phosphatidic acid (PA or 1,2-diacyl-sn-glycerol 3-phosphate) by esterifying an acyl-group to the sn-2 position of the glycerol backbone. PA is then transferred to the inner mitochondrial membrane to continue cardiolipin synthesis. Fourth, magnesium-dependent phosphatidate cytidylyltransferase catalyzes the conversion of PA into CDP-diacylglycerol. Fifth, CDP-diacylglycerol--glycerol-3-phosphate 3-phosphatidyltransferase synthesizes phosphatidylglycerophosphate (PGP). Sixth, phosphatidylglycerophosphatase and protein-tyrosine phosphatase dephosphorylates PGP to form phosphatidylglycerol (PG). Last, cardiolipin synthase catalyzes the synthesis of cardiolipin by transferring a phosphatidyl group from a second CDP-diacylglycerol to PG. It requires a divalent metal cation cofactor.

Reactions among these elements
1. Cytidine triphosphate + PA(16:1(9Z)/16:0) => Pyrophosphate + CDP-DG(16:1(9Z)/16:0); catalyst: Phosphatidate cytidylyltransferase 2 (CDS2)
2. Dihydroxyacetone phosphate + NADH => Glycerol 3-phosphate + NAD; catalyst: Glycerol-3-phosphate dehydrogenase [NAD(+)], cytoplasmic (GPD1)
3. CDP-DG(16:1(9Z)/16:0) + Glycerol 3-phosphate => PGP(16:1(9Z)/16:0) + Cytidine monophosphate; catalyst: CDP-diacylglycerol--glycerol-3-phosphate 3-phosphatidyltransferase, mitochondrial (PGS1)

Proteins
Glycerol-3-phosphate dehydrogenase [NAD(+)], cytoplasmic (GPD1, P21695); 1-Acyl-sn-glycerol-3-phosphate acyltransferase epsilon (AGPAT5, Q9NUQ2); Phosphatidate cytidylyltransferase 2 (CDS2, O95674); CDP-diacylglycerol--glycerol-3-phosphate 3-phosphatidyltransferase, mitochondrial (PGS1, Q32NB8); Phosphatidylglycerophosphatase and protein-tyrosine phosphatase 1 (PTPMT1, Q8WUK0); Cardiolipin synthase (CRLS1, Q9UJA2); Glycerol-3-phosphate acyltransferase

Genes in the diagram
GPAM

Metabolites
CDP-DG(16:1(9Z)/16:0); Coenzyme A; Cytidine monophosphate; Cytidine triphosphate; Dihydroxyacetone phosphate; Glycerol 3-phosphate; Hydrogen Ion; LysoPA(16:1(9Z)/0:0); NAD; NADH; PA(16:1(9Z)/16:0); PG(16:0/16:0); PGP(16:1(9Z)/16:0); Phosphate; Pyrophosphate; Water

References
PMID 16678169, PMID 21173190, PMID 22409430, PMID 16460752, PMID 24549054, PMID 7772607, PMID 14702039, PMID 17974005